Path2Models BMID000000142503: Histidine metabolism
Organism: Cronobacter sakazakii ES15
11 reactions and 9 genes.
The model assigns no subsystems; reactions are grouped by the KEGG pathway of their KEGG reaction, so a group may be only a fragment of its pathway. Arrows are two-way because the pipeline did not curate directions.

reaction | equation | compartment | EC | gene rule | PMID
1-(5-phospho-D-ribosyl)-ATP:diphosphate phospho-alpha-D-ribosyl-transferase | ATP + 5-phosphoribosyl diphosphate ⇌ diphosphate(3-) + 1-(5-phospho-D-ribosyl)-ATP | intracellular | 2.4.2.17 | ES15_1437 | -
Phosphoribosyl-ATP pyrophosphohydrolase | H(+) + diphosphate(3-) + 1-(5-phosphoribosyl)-5'-AMP ⇌ 1-(5-phospho-D-ribosyl)-ATP + H2O | intracellular | 3.6.1.31 | ES15_1430 | -
5-Amino-2-oxopentanoate:2-oxoglutarate aminotransferase | 3-(imidazol-4-yl)-2-oxopropyl phosphate(2-) + L-glutamate ⇌ L-histidinol phosphate(1-) + 2-oxoglutarate | intracellular | 2.6.1.9 | ES15_1435 | -
L-Histidinol-phosphate phosphohydrolase | L-histidinol(1+) + phosphate ⇌ L-histidinol phosphate(1-) + H2O | intracellular | 3.1.3.15 | ES15_1434 | -
D-erythro-1-(Imidazol-4-yl)glycerol 3-phosphate hydro-lyase | 3-(imidazol-4-yl)-2-oxopropyl phosphate(2-) + H2O ⇌ D-erythro-1-(imidazol-4-yl)glycerol 3-phosphate(2-) | intracellular | 4.2.1.19 | ES15_1434 | -
R04558 | H(+) + D-erythro-1-(imidazol-4-yl)glycerol 3-phosphate(2-) + 5-amino-1-(5-phospho-D-ribosyl)imidazole-4-carboxamide(2-) + L-glutamate ⇌ 5-[(5-phospho-1-deoxy-D-ribulos-1-ylimino)methylamino]-1-(5-phospho-D-ribosyl)imidazole-4-carboxamide + L-glutamine zwitterion | intracellular | 2.4.2.-, 4.1.3.- | ES15_1431 or ES15_1433 | -
N-(5'-Phospho-D-ribosylformimino)-5-amino-1- (5''-phospho-D-ribosyl)-4-imidazolecarboxamide ketol-isomerase | 1-(5-phospho-D-ribosyl)-5-[(5-phospho-D-ribosylamino)methylideneamino]imidazole-4-carboxamide(4-) ⇌ 5-[(5-phospho-1-deoxy-D-ribulos-1-ylimino)methylamino]-1-(5-phospho-D-ribosyl)imidazole-4-carboxamide | intracellular | 5.3.1.16 | ES15_1432 | -
1-(5-phospho-D-ribosyl)-AMP 1,6-hydrolase | 1-(5-phospho-D-ribosyl)-5-[(5-phospho-D-ribosylamino)methylideneamino]imidazole-4-carboxamide(4-) ⇌ 1-(5-phosphoribosyl)-5'-AMP + H2O | intracellular | 3.5.4.19 | ES15_1430 | -
Imidazole acetaldehyde:NAD+ oxidoreductase | 2 H(+) + NADH(2-) + imidazole-4-acetate ⇌ imidazole-4-acetaldehyde + H2O + NAD(+) | intracellular | 1.2.1.3 | ES15_1865 | -
L-histidinal:NAD+ oxidoreductase | H2O + L-histidinal + NAD(+) ⇌ 2 H(+) + NADH(2-) + L-histidine zwitterion | intracellular | 1.1.1.23 | ES15_1436 | -
L-Histidinol:NAD+ oxidoreductase | H(+) + NADH(2-) + L-histidinal ⇌ L-histidinol(1+) + NAD(+) | intracellular | 1.1.1.23 | ES15_1436 | -